pentose phosphate pathway (non-oxidative branch) in an organism or community that the file does not name
Subsystem of Candidatus_Phaeomarinobacter_ectocarpi (AuReMe/HoloInteract), a genome-scale metabolic model of an organism or community that the file does not name. It holds 5 reactions and 5 genes.
The model file names no subsystems; reactions are grouped by the subsystem or pathway that their identifiers have in BiGG, VMH, KEGG or MetaCyc, so a group may be only a fragment of its pathway.

- D-ribose 5-phosphate ⇌ D-ribulose 5-phosphate in the cytosol. D-Ribose-5-phosphate ketol-isomerase, encoded by BSI__Pflu_U_BE1__k141_62218_758.
- D-ribulose 5-phosphate ⇌ D-xylulose 5-phosphate in the cytosol. D-Ribulose-5-phosphate 3-epimerase, encoded by BSI__Pflu_U_BE1__k141_153500_82.
- D-erythrose 4-phosphate + D-xylulose 5-phosphate ⇌ β-D-fructofuranose 6-phosphate + D-glyceraldehyde 3-phosphate in the cytosol. D-Fructose 6-phosphate:D-glyceraldehyde-3-phosphate glycolaldehyde transferase, encoded by (BSI__Pflu_U_BE1__k141_153500_435) or (BSI__Pflu_U_BE1__k141_153500_434).
- D-sedoheptulose 7-phosphate + D-glyceraldehyde 3-phosphate ⇌ β-D-fructofuranose 6-phosphate + D-erythrose 4-phosphate in the cytosol. Sedoheptulose-7-phosphate:D-glyceraldehyde-3-phosphate, encoded by BSI__Pflu_U_BE1__k141_153500_429.
- D-sedoheptulose 7-phosphate + D-glyceraldehyde 3-phosphate ⇌ D-ribose 5-phosphate + D-xylulose 5-phosphate in the cytosol. Sedoheptulose-7-phosphate:D-glyceraldehyde-3-phosphate, encoded by (BSI__Pflu_U_BE1__k141_153500_435) or (BSI__Pflu_U_BE1__k141_153500_434).

Genes: BSI__Pflu_U_BE1__k141_62218_758, BSI__Pflu_U_BE1__k141_153500_82, BSI__Pflu_U_BE1__k141_153500_429, BSI__Pflu_U_BE1__k141_153500_435, BSI__Pflu_U_BE1__k141_153500_434